# Arginine and proline metabolism - Chlamydia abortus S26/3
KEGG pathway cab00330
Organism: Chlamydia abortus S26/3 (Prokaryotes > Bacteria > Chlamydiota > Chlamydia)
Projected from a reference pathway through KEGG orthologs, so not all of it need apply to this organism.
Class: Metabolism > Amino acid metabolism

Reactions
- L-Arginine => Agmatine. L-Arginine <=> Agmatine + CO2 (R00566, EC 4.1.1.19). Catalysed by arginine decarboxylase: CAB697.
- L-erythro-4-Hydroxyglutamate => (4R)-4-Hydroxy-2-oxoglutarate. L-erythro-4-Hydroxyglutamate + 2-Oxoglutarate <=> (4R)-4-Hydroxy-2-oxoglutarate + L-Glutamate (R05052, EC 2.6.1.1). Catalysed by aspartate aminotransferase: CAB005.
